A KEGG organism pathway
Organism: Candidatus Portiera aleyrodidarum BT-QVLC (Prokaryotes > Bacteria > other Gammaproteobacteria > Portiera)
The steps and any description are KEGG's general ones. This genome's genes are matched to them by orthology.

## Reactions
L-Aspartate => 4-Phospho-L-aspartate. ATP + L-Aspartate <=> ADP + 4-Phospho-L-aspartate (R00480, EC 2.7.2.4). Catalysed by aspartate kinase: lysC (PAQ_227).
Pyruvate + L-Aspartate 4-semialdehyde => (2S,4S)-4-Hydroxy-2,3,4,5-tetrahydrodipicolinate. L-Aspartate 4-semialdehyde + Pyruvate <=> (2S,4S)-4-Hydroxy-2,3,4,5-tetrahydrodipicolinate + H2O (R10147, EC 4.3.3.7). Catalysed by 4-hydroxy-tetrahydrodipicolinate synthase: dapA (PAQ_151).

## Other genes on the map
asd (PAQ_039): aspartate-semialdehyde dehydrogenase [K00133; EC 1.2.1.11]

The pathway described above: Monobactam biosynthesis - Candidatus Portiera aleyrodidarum BT-QVLC
KEGG pathway plr00261
Class: Metabolism > Biosynthesis of other secondary metabolites
